# Biosynthesis of secondary metabolites - Flagellimonas ulvae
KEGG pathway fue01110
Organism: Flagellimonas ulvae (Prokaryotes > Bacteria > Bacteroidota > Flagellimonas)
Projected from a reference pathway through KEGG orthologs, so not all of it need apply to this organism.
Only part of this genome's gene assignments is listed here.
Class: Pathway map

Reactions:
- Acetyl-CoA <=> Acetoacetyl-CoA. 2 Acetyl-CoA <=> CoA + Acetoacetyl-CoA (R00238, EC 2.3.1.9). Catalysed by acetyl-CoA C-acetyltransferase: ACOKFD_00885.
- Pyruvate <=> (S)-2-Acetolactate. (S)-2-Acetolactate + CO2 <=> 2 Pyruvate (R00226, EC 2.2.1.6). Catalysed by acetolactate synthase I/III small subunit: ilvN (ACOKFD_03935).
- 2-Oxobutanoate <=> (S)-2-Aceto-2-hydroxybutanoate. Pyruvate + 2-Oxobutanoate <=> (S)-2-Aceto-2-hydroxybutanoate + CO2 (R08648, EC 2.2.1.6). Catalysed by acetolactate synthase I/III small subunit: ilvN.
- D-erythro-1-(Imidazol-4-yl)glycerol 3-phosphate <=> 3-(Imidazol-4-yl)-2-oxopropyl phosphate. D-erythro-1-(Imidazol-4-yl)glycerol 3-phosphate <=> 3-(Imidazol-4-yl)-2-oxopropyl phosphate + H2O (R03457, EC 4.2.1.19). Catalysed by imidazoleglycerol-phosphate dehydratase / histidinol-phosphatase: hisB (ACOKFD_02715).
- L-Histidinol phosphate <=> L-Histidinol. L-Histidinol phosphate + H2O <=> L-Histidinol + Orthophosphate (R03013, EC 3.1.3.15). Catalysed by imidazoleglycerol-phosphate dehydratase / histidinol-phosphatase: hisB.
- L-Glutamyl-tRNA(Glu) <=> (S)-4-Amino-5-oxopentanoate. L-Glutamyl-tRNA(Glu) + NADPH + H+ <=> (S)-4-Amino-5-oxopentanoate + tRNA(Glu) + NADP+ (R04109, EC 1.2.1.70). Catalysed by glutamyl-tRNA reductase: hemA (ACOKFD_13155).
- 5-Aminolevulinate <=> Porphobilinogen. 2 5-Aminolevulinate <=> Porphobilinogen + 2 H2O (R00036, EC 4.2.1.24). Catalysed by porphobilinogen synthase: hemB (ACOKFD_13120).
- Uroporphyrinogen III <=> Coproporphyrinogen III. Uroporphyrinogen III <=> Coproporphyrinogen III + 4 CO2 (R03197, EC 4.1.1.37). Catalysed by uroporphyrinogen decarboxylase: hemE (ACOKFD_13140).
- Coproporphyrinogen III <=> Protoporphyrinogen IX. Coproporphyrinogen III + Oxygen <=> Protoporphyrinogen IX + 2 CO2 + 2 H2O (R03220, EC 1.3.3.3). Catalysed by coproporphyrinogen III oxidase: hemF (ACOKFD_13130).
- Glycine <=> Ammonia. Glycine + Tetrahydrofolate + NAD+ <=> 5,10-Methylenetetrahydrofolate + Ammonia + CO2 + NADH + H+ (R01221, EC 1.4.1.27). Catalysed by dihydrolipoyl dehydrogenase: lpdA (ACOKFD_00325), lpdA (ACOKFD_04060); glycine cleavage system T protein (aminomethyltransferase): gcvT (ACOKFD_00835).
- GTP <=> 2,5-Diamino-6-(5-phospho-D-ribosylamino)pyrimidin-4(3H)-one. GTP + 4 H2O <=> Formate + 2,5-Diamino-6-(5-phospho-D-ribosylamino)pyrimidin-4(3H)-one + 2 Orthophosphate (R00425, EC 3.5.4.25). Catalysed by 3,4-dihydroxy 2-butanone 4-phosphate synthase / GTP cyclohydrolase II: ribB (ACOKFD_04115).
- D-Ribulose 5-phosphate <=> L-3,4-Dihydroxybutan-2-one 4-phosphate. D-Ribulose 5-phosphate <=> L-3,4-Dihydroxybutan-2-one 4-phosphate + Formate (R07281, EC 4.1.99.12). Catalysed by 3,4-dihydroxy 2-butanone 4-phosphate synthase / GTP cyclohydrolase II: ribB.
- L-Methionine <=> S-Adenosyl-L-methionine. Orthophosphate + Diphosphate + S-Adenosyl-L-methionine <=> ATP + L-Methionine + H2O (R00177, EC 2.5.1.6). Catalysed by S-adenosylmethionine synthetase: metK (ACOKFD_17440).
- L-Aspartate <=> 4-Phospho-L-aspartate. ATP + L-Aspartate <=> ADP + 4-Phospho-L-aspartate (R00480, EC 2.7.2.4). Catalysed by bifunctional aspartokinase / homoserine dehydrogenase 1: thrA (ACOKFD_00850), thrA (ACOKFD_17460).
- (2S,4S)-4-Hydroxy-2,3,4,5-tetrahydrodipicolinate <=> 2,3,4,5-Tetrahydrodipicolinate. 2,3,4,5-Tetrahydrodipicolinate + NAD+ + H2O <=> (2S,4S)-4-Hydroxy-2,3,4,5-tetrahydrodipicolinate + NADH + H+ (R04198, EC 1.17.1.8). Catalysed by 4-hydroxy-tetrahydrodipicolinate reductase: dapB (ACOKFD_05755).
- (2S,4S)-4-Hydroxy-2,3,4,5-tetrahydrodipicolinate <=> 2,3,4,5-Tetrahydrodipicolinate. 2,3,4,5-Tetrahydrodipicolinate + NADP+ + H2O <=> (2S,4S)-4-Hydroxy-2,3,4,5-tetrahydrodipicolinate + NADPH + H+ (R04199, EC 1.17.1.8). Catalysed by 4-hydroxy-tetrahydrodipicolinate reductase: dapB.
- 2-Dehydro-3-deoxy-D-arabino-heptonate 7-phosphate <=> 3-Dehydroquinate. 2-Dehydro-3-deoxy-D-arabino-heptonate 7-phosphate <=> 3-Dehydroquinate + Orthophosphate (R03083, EC 4.2.3.4). Catalysed by 3-dehydroquinate synthase: aroB (ACOKFD_02610).
- 3-Dehydroquinate <=> 3-Dehydroshikimate. 3-Dehydroquinate <=> 3-Dehydroshikimate + H2O (R03084, EC 4.2.1.10). Catalysed by 3-dehydroquinate dehydratase II: aroQ (ACOKFD_00305).
- L-Glutamine <=> Carbamoyl phosphate. 2 ATP + L-Glutamine + HCO3- + H2O <=> 2 ADP + Orthophosphate + L-Glutamate + Carbamoyl phosphate (R00575, EC 6.3.5.5). Catalysed by carbamoyl-phosphate synthase large subunit: carB (ACOKFD_05060); carbamoyl-phosphate synthase small subunit: carA (ACOKFD_08305).
- 3-Methyl-2-oxobutanoic acid <=> 2-Dehydropantoate. 5,10-Methylenetetrahydrofolate + 3-Methyl-2-oxobutanoic acid + H2O <=> Tetrahydrofolate + 2-Dehydropantoate (R01226, EC 2.1.2.11). Catalysed by 3-methyl-2-oxobutanoate hydroxymethyltransferase: panB (ACOKFD_04240).
- L-Aspartate <=> beta-Alanine. L-Aspartate <=> beta-Alanine + CO2 (R00489, EC 4.1.1.11). Catalysed by aspartate 1-decarboxylase: panD (ACOKFD_10880).
- L-Aspartate 4-semialdehyde <=> L-Homoserine. L-Homoserine + NAD+ <=> L-Aspartate 4-semialdehyde + NADH + H+ (R01773, EC 1.1.1.3). Catalysed by bifunctional aspartokinase / homoserine dehydrogenase 1: thrA.
- L-Aspartate 4-semialdehyde <=> L-Homoserine. L-Homoserine + NADP+ <=> L-Aspartate 4-semialdehyde + NADPH + H+ (R01775, EC 1.1.1.3). Catalysed by bifunctional aspartokinase / homoserine dehydrogenase 1: thrA.
- alpha-Isopropylmalate <=> 2-Isopropylmaleate. alpha-Isopropylmalate <=> 2-Isopropylmaleate + H2O (R03968, EC 4.2.1.33). Catalysed by 3-isopropylmalate/(R)-2-methylmalate dehydratase small subunit: leuD (ACOKFD_03905).
- (2R,3S)-3-Isopropylmalate <=> 2-Isopropylmaleate. (2R,3S)-3-Isopropylmalate <=> 2-Isopropylmaleate + H2O (R04001, EC 4.2.1.33). Catalysed by 3-isopropylmalate/(R)-2-methylmalate dehydratase small subunit: leuD.
- (2R,3S)-3-Isopropylmalate <=> (2S)-2-Isopropyl-3-oxosuccinate. (2R,3S)-3-Isopropylmalate + NAD+ <=> (2S)-2-Isopropyl-3-oxosuccinate + NADH + H+ (R04426, EC 1.1.1.85). Catalysed by 3-isopropylmalate dehydrogenase: leuB (ACOKFD_03915).
- Acetyl-CoA <=> Malonyl-CoA. ATP + Acetyl-CoA + HCO3- <=> ADP + Orthophosphate + Malonyl-CoA (R00742, EC 6.4.1.2). Catalysed by acetyl-CoA carboxylase, biotin carboxylase subunit: accC (ACOKFD_11900); acetyl-CoA carboxylase carboxyl transferase subunit beta: accD (ACOKFD_18090).
- Acetate <=> Acetyl-CoA. ATP + Acetate + CoA <=> AMP + Diphosphate + Acetyl-CoA (R00235, EC 6.2.1.1). Catalysed by acetyl-CoA synthetase: acs (ACOKFD_01855).
- Pyruvate <=> Phosphoenolpyruvate. ATP + Pyruvate <=> ADP + Phosphoenolpyruvate (R00200, EC 2.7.1.40). Catalysed by pyruvate kinase: pyk (ACOKFD_11485).
- Pyruvate <=> Acetyl-CoA. Pyruvate + CoA + NAD+ <=> Acetyl-CoA + CO2 + NADH + H+ (R00209, EC 1.2.1.104). Catalysed by dihydrolipoyl dehydrogenase: lpdA.
- 2-Oxoglutarate <=> Succinyl-CoA. 2-Oxoglutarate + CoA + NAD+ <=> Succinyl-CoA + CO2 + NADH + H+ (R08549, EC 1.2.1.105). Catalysed by dihydrolipoyl dehydrogenase: lpdA; 2-oxoglutarate dehydrogenase E2 component (dihydrolipoamide succinyltransferase): odhB (ACOKFD_16515).
- L-Glutamate <=> 2-Oxoglutarate. 2 L-Glutamate + NADP+ <=> L-Glutamine + 2-Oxoglutarate + NADPH + H+ (R00114, EC 1.4.1.13). Catalysed by glutamate synthase (NADPH) large chain: gltB (ACOKFD_08930).
- Uroporphyrinogen I <=> Coproporphyrinogen I. Uroporphyrinogen I <=> Coproporphyrinogen I + 4 CO2 (R04972, EC 4.1.1.37). Catalysed by uroporphyrinogen decarboxylase: hemE.
- O-Phospho-L-serine <=> 3-Phosphonooxypyruvate. O-Phospho-L-serine + 2-Oxoglutarate <=> 3-Phosphonooxypyruvate + L-Glutamate (R04173, EC 2.6.1.52). Catalysed by phosphoserine aminotransferase: serC (ACOKFD_02540).
- Ammonia <=> L-Glutamine. L-Glutamine + H2O <=> L-Glutamate + Ammonia (R00256, EC 6.3.5.5). Catalysed by carbamoyl-phosphate synthase large subunit: carB; carbamoyl-phosphate synthase small subunit: carA.
- N-Acetyl-L-glutamate 5-semialdehyde <=> N-Acetyl-L-glutamate 5-phosphate. N-Acetyl-L-glutamate 5-semialdehyde + Orthophosphate + NADP+ <=> N-Acetyl-L-glutamate 5-phosphate + NADPH + H+ (R03443, EC 1.2.1.38). Catalysed by N-acetyl-gamma-glutamyl-phosphate reductase: argC (ACOKFD_09880).
- D-Fructose 6-phosphate <=> D-Fructose 1,6-bisphosphate. ATP + D-Fructose 6-phosphate <=> ADP + D-Fructose 1,6-bisphosphate (R00756, EC 2.7.1.11). Catalysed by 6-phosphofructokinase 1: pfkA (ACOKFD_01335).
- D-Glyceraldehyde 3-phosphate <=> Glycerone phosphate (R01015, EC 5.3.1.1). Catalysed by triosephosphate isomerase (TIM): tpiA (ACOKFD_07045).
- D-Glyceraldehyde 3-phosphate <=> 3-Phospho-D-glyceroyl phosphate. D-Glyceraldehyde 3-phosphate + Orthophosphate + NAD+ <=> 3-Phospho-D-glyceroyl phosphate + NADH + H+ (R01061, EC 1.2.1.12). Catalysed by glyceraldehyde 3-phosphate dehydrogenase (phosphorylating): gap (ACOKFD_01340).
- 2-Oxoadipate <=> Glutaryl-CoA. 2-Oxoadipate + CoA + NAD+ <=> Glutaryl-CoA + CO2 + NADH + H+ (R01933, EC 1.2.1.-). Catalysed by dihydrolipoyl dehydrogenase: lpdA; 2-oxoglutarate dehydrogenase E2 component (dihydrolipoamide succinyltransferase): odhB.
- (S)-Malate <=> Fumarate. (S)-Malate <=> Fumarate + H2O (R01082, EC 4.2.1.2). Catalysed by fumarate hydratase, class II: fumC (ACOKFD_02240).
- 6-Phospho-D-gluconate <=> D-Ribulose 5-phosphate. 6-Phospho-D-gluconate + NADP+ <=> D-Ribulose 5-phosphate + CO2 + NADPH + H+ (R01528, EC 1.1.1.44). Catalysed by 6-phosphogluconate dehydrogenase: gndA (ACOKFD_05020).
- 6-Phospho-D-gluconate <=> D-Ribulose 5-phosphate. 6-Phospho-D-gluconate + NAD+ <=> D-Ribulose 5-phosphate + CO2 + NADH + H+ (R10221, EC 1.1.1.343). Catalysed by 6-phosphogluconate dehydrogenase: gndA.
- D-Gluconic acid <=> 6-Phospho-D-gluconate. ATP + D-Gluconic acid <=> ADP + 6-Phospho-D-gluconate (R01737, EC 2.7.1.12). Catalysed by gluconokinase: ACOKFD_04460.
- Succinate <=> Succinyl-CoA. ATP + Succinate + CoA <=> ADP + Orthophosphate + Succinyl-CoA (R00405, EC 6.2.1.5). Catalysed by succinyl-CoA synthetase alpha subunit: sucD (ACOKFD_02680); succinyl-CoA synthetase beta subunit: sucC (ACOKFD_06460).
- IMP <=> 1-(5'-Phosphoribosyl)-5-formamido-4-imidazolecarboxamide. IMP + H2O <=> 1-(5'-Phosphoribosyl)-5-formamido-4-imidazolecarboxamide (R01127, EC 3.5.4.10). Catalysed by phosphoribosylaminoimidazolecarboxamide formyltransferase / IMP cyclohydrolase: purH (ACOKFD_09500).
- Xanthosine 5'-phosphate <=> Xanthosine. Xanthosine 5'-phosphate + H2O <=> Xanthosine + Orthophosphate (R02719, EC 3.1.3.5). Catalysed by 5'/3'-nucleotidase: surE (ACOKFD_09540).
- Sulfate <=> Adenylyl sulfate. ATP + Sulfate <=> Diphosphate + Adenylyl sulfate (R00529, EC 2.7.7.4). Catalysed by sulfate adenylyltransferase subunit 2: cysD (ACOKFD_17485).
- L-Asparagine <=> L-Aspartate. ATP + L-Aspartate + L-Glutamine + H2O <=> AMP + Diphosphate + L-Asparagine + L-Glutamate (R00578, EC 6.3.5.4). Catalysed by asparagine synthase (glutamine-hydrolysing): asnB (ACOKFD_07240).
- 5-Phosphoribosylamine <=> 5-Phospho-alpha-D-ribose 1-diphosphate. 5-Phosphoribosylamine + Diphosphate + L-Glutamate <=> L-Glutamine + 5-Phospho-alpha-D-ribose 1-diphosphate + H2O (R01072, EC 2.4.2.14). Catalysed by amidophosphoribosyltransferase: ACOKFD_11525.
- 5'-Phosphoribosyl-N-formylglycinamide <=> 2-(Formamido)-N1-(5'-phosphoribosyl)acetamidine. ATP + 5'-Phosphoribosyl-N-formylglycinamide + L-Glutamine + H2O <=> ADP + Orthophosphate + 2-(Formamido)-N1-(5'-phosphoribosyl)acetamidine + L-Glutamate (R04463, EC 6.3.5.3). Catalysed by phosphoribosylformylglycinamidine synthase: purL (ACOKFD_05190).
- 1-(5'-Phosphoribosyl)-5-amino-4-(N-succinocarboxamide)-imidazole <=> 1-(5'-Phosphoribosyl)-5-amino-4-imidazolecarboxamide. 1-(5'-Phosphoribosyl)-5-amino-4-(N-succinocarboxamide)-imidazole <=> Fumarate + 1-(5'-Phosphoribosyl)-5-amino-4-imidazolecarboxamide (R04559, EC 4.3.2.2). Catalysed by adenylosuccinate lyase: purB (ACOKFD_04890).
- 1-(5'-Phosphoribosyl)-5-amino-4-imidazolecarboxamide <=> 1-(5'-Phosphoribosyl)-5-formamido-4-imidazolecarboxamide. 10-Formyltetrahydrofolate + 1-(5'-Phosphoribosyl)-5-amino-4-imidazolecarboxamide <=> Tetrahydrofolate + 1-(5'-Phosphoribosyl)-5-formamido-4-imidazolecarboxamide (R04560, EC 2.1.2.3). Catalysed by phosphoribosylaminoimidazolecarboxamide formyltransferase / IMP cyclohydrolase: purH.
- Enzyme N6-(dihydrolipoyl)lysine + NAD+ <=> Enzyme N6-(lipoyl)lysine + NADH + H+ (R07618, EC 1.8.1.4). Catalysed by dihydrolipoyl dehydrogenase: lpdA.
